One subsystem of Phenylobacterium-zucineum (paromita98/RECONSTRUCTION-OF-GENOME-SCALE-METABOLIC-MODEL), a genome-scale metabolic model of Phenylobacterium zucineum: 27 reactions and 5 genes.

1. (S)-Malate:oxygen oxidoreductase, EC 1.1.5.4, 1.1.3.3
   O2 + L-Malate => H2O2 + Oxaloacetate  (cytosol)
   KEGG R00360; MetaNetX MNXR101715

2. acetyl-CoA:oxaloacetate C-acetyltransferase (thioester-hydrolysing), EC 2.3.3.3, 2.3.3.16, 2.3.3.1, 4.1.3.7
   H2O + Acetyl-CoA + Oxaloacetate => H+ + CoA + Citrate  (cytosol)
   KEGG R00351; MetaNetX MNXR96920

3. citrate hydroxymutase, EC 4.2.1.3, 4.2.1.4
   Citrate <=> Isocitrate  (cytosol)
   KEGG R01324; MetaNetX MNXR95384

4. Isocitrate:NADP+ oxidoreductase (decarboxylating), EC 1.1.1.42
   NADP + Isocitrate => CO2 + 2-Oxoglutarate + NADPH  (cytosol)
   Genes: NC_011144_1_1098777_1097584
   KEGG R00267; MetaNetX MNXR100781

5. 2-oxoglutarate synthase, EC 1.2.7.3, 1.2.7.9
   CO2 + H+ + Succinyl-CoA + 2 Reducedferredoxin <=> 2-Oxoglutarate + CoA + 2 Oxidizedferredoxin  (cytosol)

6. Isocitrate:NADP+ oxidoreductase (decarboxylating), EC 1.1.1.42
   NADP + Isocitrate <=> H+ + NADPH + Oxalosuccinate  (cytosol)
   Genes: NC_011144_1_1098777_1097584
   KEGG R01899; MetaNetX MNXR105340

7. oxalosuccinate carboxy-lyase (2-oxoglutarate-forming), EC 1.1.1.42
   H+ + Oxalosuccinate => CO2 + 2-Oxoglutarate  (cytosol)
   Genes: NC_011144_1_1098777_1097584
   KEGG R00268; MetaNetX MNXR105305

8. Isocitrate:NADP+ oxidoreductase, EC 1.1.1.42
   NADP + D-threo-Isocitric acid <=> H+ + NADPH + Oxalosuccinate  (cytosol)
   Genes: NC_011144_1_1098777_1097584

9. Isocitrate:NADP+ oxidoreductase, EC 1.1.1.42
   NADP + D-erythro-Isocitric acid <=> H+ + NADPH + Oxalosuccinate  (cytosol)
   Genes: NC_011144_1_1098777_1097584

10. isocitrate hydro-lyase (cis-aconitate-forming), EC 4.2.1.3, 4.2.1.4
   Isocitrate <=> H2O + cis-Aconitate  (cytosol)
   KEGG R01900; MetaNetX MNXR95387

11. citrate hydro-lyase (cis-aconitate-forming), EC 4.2.1.3, 4.2.1.4
   Citrate <=> H2O + cis-Aconitate  (cytosol)
   KEGG R01325; MetaNetX MNXR95386

12. isocitrate hydro-lyase (cis-aconitate-forming), EC 4.2.1.3, 4.2.1.4
   D-threo-Isocitric acid <=> H2O + cis-Aconitate  (cytosol)

13. isocitrate hydro-lyase (cis-aconitate-forming), EC 4.2.1.3, 4.2.1.4
   D-erythro-Isocitric acid <=> H2O + cis-Aconitate  (cytosol)

14. citrate hydroxymutase, EC 4.2.1.3, 4.2.1.4
   Citrate <=> D-threo-Isocitric acid  (cytosol)

15. Isocitrate:NADP+ oxidoreductase (decarboxylating), EC 1.1.1.42
   NADP + D-threo-Isocitric acid => CO2 + 2-Oxoglutarate + NADPH  (cytosol)
   Genes: NC_011144_1_1098777_1097584

16. citrate hydroxymutase, EC 4.2.1.3, 4.2.1.4
   Citrate <=> D-erythro-Isocitric acid  (cytosol)

17. Isocitrate:NADP+ oxidoreductase (decarboxylating), EC 1.1.1.42
   NADP + D-erythro-Isocitric acid => CO2 + 2-Oxoglutarate + NADPH  (cytosol)
   Genes: NC_011144_1_1098777_1097584

18. (S)-malate hydro-lyase (fumarate-forming), EC 4.2.1.2
   L-Malate <=> H2O + Fumarate  (cytosol)
   Genes: NC_011143_1_83157_81904 or NC_011144_1_864980_863595
   KEGG R01082; MetaNetX MNXR99705

19. fumarate reductase, EC 1.3.5.1
   Fumarate + Menaquinol 8 => Succinate + Menaquinone 8  (cytosol)
   Genes: NC_011144_1_209080_210864 or NC_011144_1_210980_211666

20. fumarate reductase complex (i.e. FRD, involved in anaerobic respiration, repressed in aerobic respiration), EC 1.3.5.1
   Succinate + Ubiquinone-8 => Fumarate + Ubiquinol-8  (cytosol)
   Genes: NC_011144_1_209080_210864 or NC_011144_1_210980_211666

21. fumarate reductase, EC 1.3.5.1
   Fumarate + 2-Demethylmenaquinol 8 => Succinate + 2-Demethylmenaquinone 8  (cytosol)
   Genes: NC_011144_1_209080_210864 or NC_011144_1_210980_211666

22. Succinic dehydrogenase, EC 1.3.5.1
   Succinate + Ubiquinone-6 => Fumarate + Ubiquinol-6  (cytosol)
   Genes: NC_011144_1_209080_210864 or NC_011144_1_210980_211666

23. succinate dehydrogenase (menaquinol 7:0 proton), EC 1.3.5.1
   Fumarate [cytosol] + mql7 [extracellular space] <=> Succinate [cytosol] + Menaquinone 7 [extracellular space]
   Genes: NC_011144_1_209080_210864 or NC_011144_1_210980_211666

24. succinate dehydrogenase (methylmenaquinol 7: 0proton), EC 1.3.5.1
   Fumarate [cytosol] + methymenaquinol 7 [extracellular space] => Succinate [cytosol] + methylmenaquinone 7 [extracellular space]
   Genes: NC_011144_1_209080_210864 or NC_011144_1_210980_211666

25. Malate dehydrogenase (menaquinone 8 as acceptor), EC 1.1.5.4, 1.1.3.3
   L-Malate + Menaquinone 8 => Oxaloacetate + Menaquinol 8  (cytosol)

26. FAD-dependent malate dehydrogenase, EC 1.1.5.4, 1.1.3.3
   L-Malate + Ubiquinone-8 => Oxaloacetate + Ubiquinol-8  (cytosol)

27. MDH4, EC 1.1.5.4, 1.1.3.3
   L-Malate + Menaquinone6 => Oxaloacetate + Menaquinol6  (cytosol)

Subsystem: TCA cycle VI (Helicobacter)